Cardiolipin Biosynthesis CL(i-14:0/i-14:0/i-15:0/i-14:0) (SMP0062462, PW063414)

Organism: Homo sapiens
Category: Disease

Description:
Cardiolipin (CL) is an important component of the inner mitochondrial membrane where it constitutes about 20% of the total lipid composition. It is essential for the optimal function of numerous enzymes that are involved in mitochondrial energy metabolism. (Wikipedia) Cardiolipin biosynthesis occurs mainly in the mitochondria, but there also exists an alternative synthesis route for CDP-diacylglycerol that takes place in the endoplasmic reticulum. This second route may supplement this pathway. All membrane-localized enzymes are coloured dark green in the image. First, dihydroxyacetone phosphate (or glycerone phosphate) from glycolysis is used by the cytosolic enzyme glycerol-3-phosphate dehydrogenase [NAD(+)] to synthesize sn-glycerol 3-phosphate. Second, the mitochondrial outer membrane enzyme glycerol-3-phosphate acyltransferase esterifies an acyl-group to the sn-1 position of sn-glycerol 3-phosphate to form 1-acyl-sn-glycerol 3-phosphate (lysophosphatidic acid or LPA). Third, the enzyme 1-acyl-sn-glycerol-3-phosphate acyltransferase converts LPA into phosphatidic acid (PA or 1,2-diacyl-sn-glycerol 3-phosphate) by esterifying an acyl-group to the sn-2 position of the glycerol backbone. PA is then transferred to the inner mitochondrial membrane to continue cardiolipin synthesis. Fourth, magnesium-dependent phosphatidate cytidylyltransferase catalyzes the conversion of PA into CDP-diacylglycerol. Fifth, CDP-diacylglycerol--glycerol-3-phosphate 3-phosphatidyltransferase synthesizes phosphatidylglycerophosphate (PGP). Sixth, phosphatidylglycerophosphatase and protein-tyrosine phosphatase dephosphorylates PGP to form phosphatidylglycerol (PG). Last, cardiolipin synthase catalyzes the synthesis of cardiolipin by transferring a phosphatidyl group from a second CDP-diacylglycerol to PG. It requires a divalent metal cation cofactor. Newly synthesized cardiolipins undergo remodeling, a process carried out by the enzyme tafazzin. A mutated tafazzin gene disrupts this post-synthetic remodeling and causes Barth syndrome (BTHS), an X-linked human disease (PMID: 16973164). BTHS patients seem to lack acyl specificity and consequently, many potential cardiolipin species can exist (PMID: 16226238).

Steps:
1. NADH + Dihydroxyacetone phosphate + Hydrogen Ion => NAD + Glycerol 3-phosphate; catalysed by Glycerol-3-phosphate dehydrogenase [NAD(+)], cytoplasmic (GPD1)
2. Isotetradecanoyl-CoA + Glycerol 3-phosphate => Coenzyme A + LPA(i-14:0/0:0); catalysed by Glycerol-3-phosphate acyltransferase 1, mitochondrial (GPAM)
3. LPA(i-14:0/0:0) + Isotetradecanoyl-CoA => Coenzyme A + PA(i-14:0/i-14:0); catalysed by 1-acyl-sn-glycerol-3-phosphate acyltransferase epsilon (AGPAT5)
4. PA(i-14:0/i-14:0) + Cytidine triphosphate => CDP-DG(i-14:0/i-14:0) + Pyrophosphate; catalysed by Phosphatidate cytidylyltransferase 2 (CDS2); EC 2.7.7.41
5. CDP-DG(i-14:0/i-14:0) + Glycerol 3-phosphate => Cytidine monophosphate + PGP(i-14:0/i-14:0); catalysed by CDP-diacylglycerol--glycerol-3-phosphate 3-phosphatidyltransferase, mitochondrial (PGS1); EC 2.7.8.5
6. PGP(i-14:0/i-14:0) + Water => PG(i-14:0/i-14:0) + Phosphate; catalysed by Phosphatidylglycerophosphatase and protein-tyrosine phosphatase 1 (PTPMT1)
7. PG(i-14:0/i-14:0) + CDP-DG(i-15:0/i-14:0) => Cytidine monophosphate + CL(i-14:0/i-14:0/i-15:0/i-14:0); catalysed by Cardiolipin synthase (CRLS1)

Linked pathways:
Glycolysis via Dihydroxyacetone phosphate

Proteins:
Phosphatidate cytidylyltransferase 2 (CDS2, O95674); Cardiolipin synthase (CRLS1, Q9UJA2); CDP-diacylglycerol--glycerol-3-phosphate 3-phosphatidyltransferase, mitochondrial (PGS1, Q32NB8); Glycerol-3-phosphate acyltransferase 1, mitochondrial (GPAM, Q9HCL2); Glycerol-3-phosphate dehydrogenase [NAD(+)], cytoplasmic (GPD1, P21695); Phosphatidylglycerophosphatase and protein-tyrosine phosphatase 1 (PTPMT1, Q8WUK0); 1-acyl-sn-glycerol-3-phosphate acyltransferase epsilon (AGPAT5, Q9NUQ2)

Metabolites:
CDP-DG(i-14:0/i-14:0); CDP-DG(i-15:0/i-14:0); CL(i-14:0/i-14:0/i-15:0/i-14:0); Coenzyme A; Cytidine monophosphate; Cytidine triphosphate; Dihydroxyacetone phosphate; Glycerol 3-phosphate; Hydrogen Ion; Isotetradecanoyl-CoA; LPA(i-14:0/0:0); NAD; NADH; PA(i-14:0/i-14:0); PG(i-14:0/i-14:0); PGP(i-14:0/i-14:0); Phosphate; Pyrophosphate; Water

References:
PMID 16678169, PMID 21173190, PMID 22409430, PMID 18238778, PMID 16460752, PMID 24549054, PMID 7772607, PMID 14702039, PMID 17974005